NAD metabolism in Bacteroides ovatus SD CC 2a
Subsystem of AGORA2 Bacteroides ovatus SD CC 2a, a genome-scale metabolic model of Bacteroides ovatus SD CC 2a, version 2.01. It holds 15 reactions and 14 genes.

reaction | equation | compartment | EC | gene rule | PMID
L-aspartate oxidase | L-aspartate + Water + O2 → Hydrogen peroxide + Ammonium + Oxaloacetate | cytosol | 1.4.3.16 | 702444.3.peg.336 | -
L-aspartate oxidase | L-aspartate + O2 → Hydrogen peroxide + proton + Iminoaspartate | cytosol | 1.4.3.16 | 702444.3.336.peg | -
quinolinate synthase | Dihydroxyacetone phosphate + Iminoaspartate → 2 Water + hydrogenphosphate + quinolinate(2-) | cytosol | 4.1.99.- | 702444.3.3739.peg | -
Nicotinate-Nucleotide Diphosphorylase (Carboxylating) | 2 proton + 5-Phospho-alpha-D-ribose 1-diphosphate + quinolinate(2-) → Carbon dioxide + Nicotinate D-ribonucleotide + Diphosphate | cytosol | 2.4.2.19 | 702444.3.2110.peg | -
Nicotinate-Nucleotide Adenylyltransferase | ATP + proton + Nicotinate D-ribonucleotide → Deamino-NAD+ + Diphosphate | cytosol | 2.7.7.1, 2.7.7.18 | 702444.3.4494.peg | -
NAD synthase (nh3) | ATP + Deamino-NAD+ + Ammonium → AMP + proton + Nicotinamide adenine dinucleotide + Diphosphate | cytosol | 6.3.1.5, 6.3.5.1 | 702444.3.3606.peg | -
NAD Synthase (Glutamine-Hydrolysing) | ATP + Deamino-NAD+ + L-glutamine + Water → AMP + L-glutamate + proton + Nicotinamide adenine dinucleotide + Diphosphate | cytosol | 6.3.5.1 | 702444.3.peg.3606 | -
Nicotinate D-Ribonucleotide Phosphohydrolase | Water + Nicotinate D-ribonucleotide → Nicotinate D-ribonucleoside + hydrogenphosphate | cytosol | 3.1.3.-, 3.1.3.5 | (702444.3.peg.2615 and 702444.3.peg.2616) or 702444.3.peg.3994 | -
Nicotinate D-Ribonucleoside Kinase | ATP + Nicotinate D-ribonucleoside → ADP + proton + Nicotinate D-ribonucleotide | cytosol | 2.7.1.173 | - | -
nucleotide phosphatase | proton + Nicotinate + alpha-D-Ribose 1-phosphate ⇌ Nicotinate D-ribonucleoside + hydrogenphosphate | cytosol | 2.4.2.1 | 702444.3.peg.4094 or 702444.3.peg.4341 | -
L-aspartate oxidase | L-aspartate + FMN → Reduced FMN + proton + Iminoaspartate | cytosol | 1.4.3.16 | 702444.3.peg.336 | -
NAD Kinase | ATP + Nicotinamide adenine dinucleotide → ADP + proton + Nicotinamide adenine dinucleotide phosphate | cytosol | 2.7.1.23 | 702444.3.peg.3097 | -
NAD kinase (dTTP) | dTTP + Nicotinamide adenine dinucleotide → dTDP + proton + Nicotinamide adenine dinucleotide phosphate | cytosol | 2.7.1.23 | 702444.3.peg.3097 | -
NAPRTase | proton + Nicotinate + 5-Phospho-alpha-D-ribose 1-diphosphate → Nicotinate D-ribonucleotide + Diphosphate | cytosol | 2.4.2.11 | 702444.3.peg.3719 | -
Purine-Nucleoside Phosphorylase | hydrogenphosphate + N-Ribosylnicotinamide ⇌ proton + Nicotinamide + alpha-D-Ribose 1-phosphate | cytosol | 2.4.2.-, 2.4.2.1 | 702444.3.peg.4094 or 702444.3.peg.4341 | -